Terpenoid backbone biosynthesis in Adlercreutzia equolifaciens DSM 19450
Subsystem of 1384484.3 (emmamglass/ProbioticsAndWomensHealth), a genome-scale metabolic model of Adlercreutzia equolifaciens DSM 19450. It holds 12 reactions and 8 genes.
The model file names no subsystems; reactions are grouped by the subsystem or pathway that their identifiers have in BiGG, VMH, KEGG or MetaCyc, so a group may be only a fragment of its pathway.
Gene identifiers with a prefix, such as aeq:AEQU_0271, appear to be sequence matches in KEGG and can belong to other species.

reaction | equation | compartment | EC | gene rule | PMID
2-C-methyl-D-erythritol 2,4-cyclodiphosphate synthase | CMP + 2-C-methyl-D-erythritol2-4-cyclodiphosphate => 2-phospho-4--cytidine5-diphospho-2-C-methyl-D-erythritol | cytosol | 4.6.1.12 | aeq:AEQU_0271 | -
Cdp-Me Kinase | 4--cytidine5-diphospho-2-C-methyl-D-erythritol + ATP <=> ADP + H+ + 2-phospho-4--cytidine5-diphospho-2-C-methyl-D-erythritol | cytosol | 2.7.1.148 | aeq:AEQU_2018 | -
(E)-4-hydroxy-3-methylbut-2-en-1-yl-diphosphate:oxidized ferredoxin | 2 H+ + 2-C-methyl-D-erythritol2-4-cyclodiphosphate + 2 Reducedferredoxin <=> 1-Hydroxy-2-methyl-2-butenyl 4-diphosphate + H2O + 2 Oxidizedferredoxin | cytosol | 1.17.7.1 | aeq:AEQU_0158 | -
(E)-4-hydroxy-3-methylbut-2-en-1-yl diphosphate reductase | NADH + H+ + 1-Hydroxy-2-methyl-2-butenyl 4-diphosphate => DMAPP + H2O + NAD | cytosol | 1.17.1.2 | aeq:AEQU_0818 or mtho:MOTHE_c13140 | -
(2E,6E)-farnesyl diphosphate synthetase | Isopentenyldiphosphate + DMAPP => PPi + H+ + Geranyldiphosphate | cytosol | 2.5.1.1 | aeq:AEQU_1789 | -
(2E,6E)-farnesyl diphosphate synthase | Geranyldiphosphate + Isopentenyldiphosphate => PPi + H+ + Farnesyldiphosphate | cytosol | 2.5.1.10 | aeq:AEQU_1789 | -
Trans,Trans-Farnesyl-Diphosphate:Isopentenyl-Diphosphate Farnesyltranstransferase | Isopentenyldiphosphate + Farnesyldiphosphate => Geranylgeranyl diphosphate + PPi + H+ | cytosol | 2.5.1.29 | aeq:AEQU_1789 | -
(E)-4-hydroxy-3-methylbut-2-en-1-yl diphosphate reductase | NADPH + H+ + 1-Hydroxy-2-methyl-2-butenyl 4-diphosphate => Isopentenyldiphosphate + H2O + NADP | cytosol | 1.17.1.2 | aeq:AEQU_0818 or mtho:MOTHE_c13140 | -
Di-Trans,Poly-Cis-Decaprenyl-Diphosphate:Isopentenyl-Diphosphate | trans,trans,cis-Geranylgeranyl diphosphate + 7 Isopentenyldiphosphate => 7 PPi + 7 H+ + Bactoprenyl diphosphate | cytosol | 2.5.1.31 | aeq:AEQU_0153 | -
Isopentenyl Phosphate Kinase | ATP + H+ + Isopentenyl phosphate <=> ADP + Isopentenyldiphosphate | cytosol | 2.7.4.-, 2.7.4.26 | - | -
1-Deoxy-D-xylulose-5-phosphate isomeroreductase | 2-C-methyl-D-erythritol4-phosphate + NADP <=> NADPH + H+ + 1-deoxy-D-xylulose5-phosphate | cytosol | 1.1.1.267 | aeq:AEQU_0155 | -
(R)-Mevalonate:NADP+ oxidoreductase (CoA acylating) | Mevalonic acid + 2 NADP + CoA <=> HMG-CoA + 2 NADPH + 2 H+ | cytosol | 1.1.1.34 | - | -